Gut microbiome atlas model msp_0062: Nitrotoluene degradation
Organism: Odoribacter splanchnicus (metagenomic species pangenome msp_0062)
3 reactions.
The model file names no subsystems; reactions are grouped by the subsystem or pathway that their identifiers have in BiGG, VMH, KEGG or MetaCyc, so a group may be only a fragment of its pathway.

1. rxn07804, EC 1.-.-.-
   2 NADPH + 2 H+ + Trinitrotoluene → H2O + 2 NADP + 4-Hydroxylamino-2,6-dinitrotoluene  (cytosol)

2. rxn07807, EC 1.-.-.-
   2 NADH + 2 H+ + Trinitrotoluene → H2O + 2 NAD + 4-Hydroxylamino-2,6-dinitrotoluene  (cytosol)

3. rxn07832, EC 1.-.-.-
   2 NADH + 2 H+ + Trinitrotoluene ⇌ H2O + 2 NAD + 2-Hydroxylamino-4,6-dinitrotoluene  (cytosol)